A KEGG organism pathway
Organism: Bartonella apis (Prokaryotes > Bacteria > Alphaproteobacteria > Bartonella) (part 2 of 2)
Projected from a reference pathway through KEGG orthologs, so not all of it need apply to this organism.

Further reactions
- Pyruvate + Succinate semialdehyde <=> 2,4-Dihydroxyhept-2-enedioate. Succinate semialdehyde + Pyruvate <=> 2,4-Dihydroxyhept-2-enedioate (R01647, EC 4.1.2.52). Catalysed by 4-hydroxy-2-oxoheptanedioate aldolase: BBC0122_003820.
- Succinate semialdehyde <=> Succinate. Succinate semialdehyde + NAD+ + H2O <=> Succinate + NADH + H+ (R00713, EC 1.2.1.16). Catalysed by succinate-semialdehyde dehydrogenase / glutarate-semialdehyde dehydrogenase: BBC0122_015920.
- Succinate semialdehyde <=> Succinate. Succinate semialdehyde + NADP+ + H2O <=> Succinate + NADPH + H+ (R00714, EC 1.2.1.16, 1.2.1.79). Catalysed by succinate-semialdehyde dehydrogenase / glutarate-semialdehyde dehydrogenase: BBC0122_015920.
- (S)-3-Hydroxybutanoyl-CoA <=> Acetoacetyl-CoA. (S)-3-Hydroxybutanoyl-CoA + NADP+ <=> Acetoacetyl-CoA + NADPH + H+ (R01976, EC 1.1.1.157). Catalysed by 3-hydroxybutyryl-CoA dehydrogenase: BBC0122_000160.
- L-Glutamate <=> L-Glutamine. 2 L-Glutamate + NADP+ <=> L-Glutamine + 2-Oxoglutarate + NADPH + H+ (R00114, EC 1.4.1.13). Catalysed by glutamate synthase (NADPH) large chain: BBC0122_010480; glutamate synthase (NADPH) small chain: BBC0122_010490.
- 2-Oxoglutarate <=> Succinyl-CoA. 2-Oxoglutarate + CoA + NAD+ <=> Succinyl-CoA + CO2 + NADH + H+ (R08549, EC 1.2.1.105). Catalysed by 2-oxoglutarate dehydrogenase E1 component: BBC0122_024520; dihydrolipoyl dehydrogenase: BBC0122_009320, BBC0122_024480; 2-oxoglutarate dehydrogenase E2 component (dihydrolipoamide succinyltransferase): BBC0122_024510.
- 4-Aminobutanoate <=> Succinate semialdehyde. 4-Aminobutanoate + 2-Oxoglutarate <=> Succinate semialdehyde + L-Glutamate (R01648, EC 2.6.1.19). Catalysed by 4-aminobutyrate aminotransferase: BBC0122_003970; 4-aminobutyrate aminotransferase / (S)-3-amino-2-methylpropionate transaminase / 5-aminovalerate transaminase: BBC0122_004470.
- L-Glutamate <=> L-Glutamyl-tRNA(Glu). tRNA(Glu) + L-Glutamate + ATP <=> L-Glutamyl-tRNA(Glu) + Diphosphate + AMP (R05578, EC 6.1.1.17). Catalysed by glutamyl-tRNA synthetase: BBC0122_010890, BBC0122_010990.
- Porphobilinogen <=> Hydroxymethylbilane. 4 Porphobilinogen + H2O <=> Hydroxymethylbilane + 4 Ammonia (R00084, EC 2.5.1.61). Catalysed by hydroxymethylbilane synthase: BBC0122_000470.
- Hydroxymethylbilane <=> Uroporphyrinogen III. Hydroxymethylbilane <=> Uroporphyrinogen III + H2O (R03165, EC 4.2.1.75). Catalysed by uroporphyrinogen-III synthase: BBC0122_023900.
- Uroporphyrinogen III <=> Precorrin 2. 2 S-Adenosyl-L-methionine + Uroporphyrinogen III <=> 2 S-Adenosyl-L-homocysteine + Precorrin 2 (R03194, EC 2.1.1.107). Catalysed by uroporphyrin-III C-methyltransferase: BBC0122_013450.
- 3-Phospho-D-glycerate <=> 3-Phosphonooxypyruvate. 3-Phospho-D-glycerate + NAD+ <=> 3-Phosphonooxypyruvate + NADH + H+ (R01513, EC 1.1.1.95). Catalysed by D-3-phosphoglycerate dehydrogenase / 2-oxoglutarate reductase: BBC0122_021640.
- D-Ribose 5-phosphate <=> 5-Phospho-alpha-D-ribose 1-diphosphate. ATP + D-Ribose 5-phosphate <=> AMP + 5-Phospho-alpha-D-ribose 1-diphosphate (R01049, EC 2.7.6.1). Catalysed by ribose-phosphate pyrophosphokinase: BBC0122_016440.
- D-Lysine <=> 6-Amino-2-oxohexanoate. D-Lysine + 2-Oxo acid <=> 6-Amino-2-oxohexanoate + D-Amino acid (R02851, EC 2.6.1.21). Catalysed by D-alanine transaminase: BBC0122_024270.
- L-Serine <=> O-Acetyl-L-serine. L-Serine + Acetyl-CoA <=> O-Acetyl-L-serine + CoA (R00586, EC 2.3.1.30). Catalysed by serine O-acetyltransferase: BBC0122_012750.
- Hydrogen sulfide + O-Acetyl-L-serine <=> Acetate + L-Cysteine. O-Acetyl-L-serine + Hydrogen sulfide <=> L-Cysteine + Acetate (R00897, EC 2.5.1.47). Catalysed by cysteine synthase: BBC0122_000270, BBC0122_019890.
- L-Serine <=> 5,10-Methylenetetrahydromethanopterin. L-Serine + 5,6,7,8-Tetrahydromethanopterin <=> 5,10-Methylenetetrahydromethanopterin + Glycine + H2O (R09099, EC 2.1.2.1). Catalysed by glycine hydroxymethyltransferase: BBC0122_010290.
- 2-Phospho-D-glycerate <=> 3-Phospho-D-glycerate (R01518, EC 5.4.2.11). Catalysed by 2,3-bisphosphoglycerate-dependent phosphoglycerate mutase: BBC0122_018330.
- alpha-D-Glucose 6-phosphate <=> beta-D-Fructose 6-phosphate (R02740, EC 5.3.1.9). Catalysed by glucose-6-phosphate isomerase: BBC0122_016950.
- 3-Fumarylpyruvate <=> Fumarate + Pyruvate. 3-Fumarylpyruvate + H2O <=> Fumarate + Pyruvate (R01085, EC 3.7.1.20). Catalysed by fumarylpyruvate hydrolase: BBC0122_000120.
- 3,4-Dihydroxybenzoate <=> 3-Carboxy-cis,cis-muconate. 3,4-Dihydroxybenzoate + Oxygen <=> 3-Carboxy-cis,cis-muconate (R01631, EC 1.13.11.3). Catalysed by protocatechuate 3,4-dioxygenase, alpha subunit: BBC0122_014450; protocatechuate 3,4-dioxygenase, beta subunit: BBC0122_014440.
- Formate <=> CO2. Formate + NAD+ <=> H+ + CO2 + NADH (R00519, EC 1.17.1.9). Catalysed by formate dehydrogenase major subunit: BBC0122_022270, BBC0122_022290; formate dehydrogenase iron-sulfur subunit: BBC0122_022260; formate dehydrogenase subunit gamma: BBC0122_022250.
- 4-Hydroxybenzoate <=> 3,4-Dihydroxybenzoate. 4-Hydroxybenzoate + Oxygen + NADPH + H+ <=> 3,4-Dihydroxybenzoate + NADP+ + H2O (R01298, EC 1.14.13.2). Catalysed by p-hydroxybenzoate 3-monooxygenase: BBC0122_014550.
- 3-Hydroxybenzaldehyde <=> 3-Hydroxybenzoate. 3-Hydroxybenzaldehyde + NAD+ + H2O <=> 3-Hydroxybenzoate + NADH + H+ (R07667, EC 1.2.1.28). Catalysed by benzaldehyde dehydrogenase (NAD): BBC0122_014970.
- 4-Hydroxybenzaldehyde <=> 4-Hydroxybenzoate. 4-Hydroxybenzaldehyde + NAD+ + H2O <=> 4-Hydroxybenzoate + NADH + H+ (R01293, EC 1.2.1.28). Catalysed by benzaldehyde dehydrogenase (NAD): BBC0122_014970.
- D-Gluconic acid <=> 2-Keto-D-gluconic acid. D-Gluconic acid + FAD <=> 2-Keto-D-gluconic acid + FADH2 (R01741, EC 1.1.99.3). Catalysed by gluconate 2-dehydrogenase alpha chain: BBC0122_003900, BBC0122_024070; gluconate 2-dehydrogenase gamma chain: BBC0122_003890, BBC0122_024080.
- L-Aspartate 4-semialdehyde <=> (2S,4S)-4-Hydroxy-2,3,4,5-tetrahydrodipicolinate. L-Aspartate 4-semialdehyde + Pyruvate <=> (2S,4S)-4-Hydroxy-2,3,4,5-tetrahydrodipicolinate + H2O (R10147, EC 4.3.3.7). Catalysed by 4-hydroxy-tetrahydrodipicolinate synthase: BBC0122_008210, BBC0122_019440.
- Pimeloyl-CoA <=> 6-Carboxyhex-2-enoyl-CoA. Pimeloyl-CoA + NAD+ <=> 6-Carboxyhex-2-enoyl-CoA + NADH + H+ (R05311, EC 1.3.1.62). Catalysed by pimeloyl-CoA dehydrogenase large subunit: BBC0122_004550; pimeloyl-CoA dehydrogenase small subunit: BBC0122_004540.
- 3-Hydroxypimeloyl-CoA <=> 3-Oxopimeloyl-CoA. 3-Hydroxypimeloyl-CoA + NAD+ <=> 3-Oxopimeloyl-CoA + NADH + H+ (R05305, EC 1.1.1.35). Catalysed by 3-hydroxyacyl-CoA dehydrogenase: BBC0122_004570.
- 3-Oxopimeloyl-CoA <=> Glutaryl-CoA. 3-Oxopimeloyl-CoA + CoA <=> Glutaryl-CoA + Acetyl-CoA (R05586, EC 2.3.1.16). Catalysed by acetyl-CoA acyltransferase: BBC0122_004560.
- 5-Hydroxyisourate <=> 5-Hydroxy-2-oxo-4-ureido-2,5-dihydro-1H-imidazole-5-carboxylate. 5-Hydroxyisourate + H2O <=> 5-Hydroxy-2-oxo-4-ureido-2,5-dihydro-1H-imidazole-5-carboxylate (R06601, EC 3.5.2.17). Catalysed by 5-hydroxyisourate hydrolase: BBC0122_017080.
- (S)-Allantoin <=> Allantoate. (S)-Allantoin + H2O <=> Allantoate (R02425, EC 3.5.2.5). Catalysed by allantoinase: BBC0122_017110.
- Urea <=> HCO3- + Ammonia. Urea + 2 H2O <=> HCO3- + 2 Ammonia (R13420, EC 3.5.1.5). Catalysed by urease subunit alpha: BBC0122_021730; urease subunit beta: BBC0122_021720; urease subunit gamma: BBC0122_021700.
- Ammonia <=> L-Glutamine. ATP + L-Glutamate + Ammonia <=> ADP + Orthophosphate + L-Glutamine (R00253, EC 6.3.1.2). Catalysed by glutamine synthetase: BBC0122_013710, BBC0122_021450.
- (S)-Ureidoglycine <=> (S)-Ureidoglycolate. (S)-Ureidoglycine + H2O <=> (S)-Ureidoglycolate + Ammonia (R05554, EC 3.5.3.26). Catalysed by (S)-ureidoglycine aminohydrolase: BBC0122_017180.
- Urate <=> 5-Hydroxyisourate. Urate + NADH + H+ + Oxygen <=> 5-Hydroxyisourate + NAD+ + H2O (R09514, EC 1.14.13.113). Catalysed by FAD-dependent urate hydroxylase: BBC0122_017130.
- O-Succinyl-L-homoserine + Hydrogen sulfide <=> L-Homocysteine + Succinate (R01288, EC 2.5.1.-). Catalysed by O-succinylhomoserine sulfhydrylase: BBC0122_003330.
- 3-Oxoadipate <=> 3-Oxoadipyl-CoA. Succinyl-CoA + 3-Oxoadipate <=> Succinate + 3-Oxoadipyl-CoA (R02990, EC 2.8.3.6). Catalysed by 3-oxoadipate CoA-transferase, alpha subunit: BBC0122_004230; 3-oxoadipate CoA-transferase, beta subunit: BBC0122_004220.
- Thiosulfate <=> Sulfite. Thiosulfate + Cyanide ion <=> Sulfite + Thiocyanate (R01931, EC 2.8.1.1). Catalysed by thiosulfate/3-mercaptopyruvate sulfurtransferase: BBC0122_014620.
- D-Glucose 1-phosphate <=> UDP-glucose. UTP + D-Glucose 1-phosphate <=> Diphosphate + UDP-glucose (R00289, EC 2.7.7.9). Catalysed by UTP--glucose-1-phosphate uridylyltransferase: BBC0122_005900.
- UDP-glucose <=> UDP-glucuronate. UDP-glucose + H2O + 2 NAD+ <=> UDP-glucuronate + 2 NADH + 2 H+ (R00286, EC 1.1.1.22). Catalysed by UDPglucose 6-dehydrogenase: BBC0122_015640.
- O-Phospho-L-serine <=> L-Serine. O-Phospho-L-serine + H2O <=> L-Serine + Orthophosphate (R00582, EC 3.1.3.3). Catalysed by phosphoserine phosphatase: BBC0122_010170.
- Ethanol <=> Acetaldehyde. Ethanol + NADP+ <=> Acetaldehyde + NADPH + H+ (R00746, EC 1.1.1.2). Catalysed by alcohol dehydrogenase (NADP+): BBC0122_017490.
- Ethanol <=> Acetaldehyde. Ethanol + NAD+ <=> Acetaldehyde + NADH + H+ (R00754, EC 1.1.1.1). Catalysed by alcohol dehydrogenase, propanol-preferring: BBC0122_012100; alcohol / (R,R)-butanediol / aldehyde dehydrogenase: BBC0122_005930.
- D-Fructose 1-phosphate <=> Glycerone phosphate. D-Fructose 1-phosphate <=> Glycerone phosphate + D-Glyceraldehyde (R02568, EC 4.1.2.13). Catalysed by fructose-bisphosphate aldolase, class I: BBC0122_022770.
- beta-D-Glucose <=> beta-D-Glucose 6-phosphate. ATP + beta-D-Glucose <=> ADP + beta-D-Glucose 6-phosphate (R01600, EC 2.7.1.2). Catalysed by glucokinase: BBC0122_018270.
- alpha-D-Glucose <=> alpha-D-Glucose 6-phosphate. ATP + alpha-D-Glucose <=> ADP + alpha-D-Glucose 6-phosphate (R01786, EC 2.7.1.2). Catalysed by glucokinase: BBC0122_018270.
- D-Glucose 1-phosphate <=> alpha-D-Glucose 6-phosphate (R00959, EC 5.4.2.2). Catalysed by phosphoglucomutase: BBC0122_004870.
- 2,4,6/3,5-Pentahydroxycyclohexanone <=> 3D-3,5/4-Trihydroxycyclohexane-1,2-dione. 2,4,6/3,5-Pentahydroxycyclohexanone <=> 3D-3,5/4-Trihydroxycyclohexane-1,2-dione + H2O (R02782, EC 4.2.1.44). Catalysed by inosose dehydratase: BBC0122_003880.
- 3D-3,5/4-Trihydroxycyclohexane-1,2-dione <=> 5-Deoxy-D-glucuronate. 3D-3,5/4-Trihydroxycyclohexane-1,2-dione + H2O <=> 5-Deoxy-D-glucuronate (R08603, EC 3.7.1.22). Catalysed by 3D-(3,5/4)-trihydroxycyclohexane-1,2-dione acylhydrolase (decyclizing): BBC0122_003830.
- Pyridoxamine <=> Pyridoxal. Pyridoxamine + H2O + Oxygen <=> Pyridoxal + Ammonia + Hydrogen peroxide (R01710, EC 1.4.3.5). Catalysed by pyridoxamine 5'-phosphate oxidase: BBC0122_006980.
- Pyridoxine <=> Pyridoxal. Pyridoxine + Oxygen <=> Pyridoxal + Hydrogen peroxide (R01711, EC 1.4.3.5). Catalysed by pyridoxamine 5'-phosphate oxidase: BBC0122_006980.
- L-Homoserine <=> O-Phospho-L-homoserine. ATP + L-Homoserine <=> ADP + O-Phospho-L-homoserine (R01771, EC 2.7.1.39). Catalysed by homoserine kinase type II: BBC0122_007200.
- O-Phospho-L-homoserine <=> L-Threonine. O-Phospho-L-homoserine + H2O <=> L-Threonine + Orthophosphate (R01466, EC 4.2.3.1). Catalysed by threonine synthase: BBC0122_007270.
- L-Homoserine <=> L-Aspartate 4-semialdehyde. L-Homoserine + NAD+ <=> L-Aspartate 4-semialdehyde + NADH + H+ (R01773, EC 1.1.1.3). Catalysed by homoserine dehydrogenase: BBC0122_012320.
- L-Homoserine <=> L-Aspartate 4-semialdehyde. L-Homoserine + NADP+ <=> L-Aspartate 4-semialdehyde + NADPH + H+ (R01775, EC 1.1.1.3). Catalysed by homoserine dehydrogenase: BBC0122_012320.
- L-Homoserine <=> O-Succinyl-L-homoserine. Succinyl-CoA + L-Homoserine <=> CoA + O-Succinyl-L-homoserine (R01777, EC 2.3.1.46). Catalysed by homoserine O-acetyltransferase/O-succinyltransferase: BBC0122_024350.
- (S)-Lactaldehyde <=> (S)-Lactate. (S)-Lactaldehyde + NAD+ + H2O <=> (S)-Lactate + NADH + H+ (R01446, EC 1.2.1.22). Catalysed by lactaldehyde dehydrogenase / glycolaldehyde dehydrogenase: BBC0122_005920.
- Trimethylamine N-oxide <=> Trimethylamine. Trimethylamine + 2 Ferricytochrome c + H2O <=> Trimethylamine N-oxide + 2 Ferrocytochrome c + 2 H+ (R02560, EC 1.7.2.3). Catalysed by trimethylamine-N-oxide reductase (cytochrome c): BBC0122_012130.
- N-Succinyl-LL-2,6-diaminoheptanedioate <=> LL-2,6-Diaminoheptanedioate. N-Succinyl-LL-2,6-diaminoheptanedioate + H2O <=> Succinate + LL-2,6-Diaminoheptanedioate (R02734, EC 3.5.1.18). Catalysed by succinyl-diaminopimelate desuccinylase: BBC0122_000720.
- LL-2,6-Diaminoheptanedioate <=> meso-2,6-Diaminoheptanedioate (R02735, EC 5.1.1.7). Catalysed by diaminopimelate epimerase: BBC0122_024580.
- meso-2,6-Diaminoheptanedioate <=> L-Lysine. meso-2,6-Diaminoheptanedioate <=> L-Lysine + CO2 (R00451, EC 4.1.1.20). Catalysed by diaminopimelate decarboxylase: BBC0122_000230.
- D-Fructose <=> D-Fructose 1-phosphate. Protein N(pi)-phospho-L-histidine + D-Fructose <=> Protein histidine + D-Fructose 1-phosphate (R03232, EC 2.7.1.202). Catalysed by fructose PTS system EIIBC or EIIC component: BBC0122_017440.
- 2-Carboxy-2,5-dihydro-5-oxofuran-2-acetate <=> 3-Carboxy-cis,cis-muconate (R03307, EC 5.5.1.2). Catalysed by 3-carboxy-cis,cis-muconate cycloisomerase: BBC0122_014540.
- 2-Carboxy-2,5-dihydro-5-oxofuran-2-acetate <=> 2-Oxo-2,3-dihydrofuran-5-acetate. 2-Carboxy-2,5-dihydro-5-oxofuran-2-acetate <=> 2-Oxo-2,3-dihydrofuran-5-acetate + CO2 (R03470, EC 4.1.1.44). Catalysed by 4-carboxymuconolactone decarboxylase: BBC0122_004340, BBC0122_014430.
- 7-Methyl-3-oxo-6-octenoyl-CoA <=> 5-Methylhex-4-enoyl-CoA + Acetyl-CoA. 7-Methyl-3-oxo-6-octenoyl-CoA + CoA <=> 5-Methylhex-4-enoyl-CoA + Acetyl-CoA (R08091, EC 2.3.1.16). Catalysed by acetyl-CoA acyltransferase: BBC0122_004560.
- 5-Methyl-3-oxo-4-hexenoyl-CoA <=> 3-Methylcrotonyl-CoA. 5-Methyl-3-oxo-4-hexenoyl-CoA + CoA <=> 3-Methylcrotonyl-CoA + Acetyl-CoA (R08095, EC 2.3.1.16). Catalysed by acetyl-CoA acyltransferase: BBC0122_004560.
- 4-Hydroxyphenylglyoxylate <=> 4-Hydroxybenzaldehyde. 4-Hydroxyphenylglyoxylate <=> 4-Hydroxybenzaldehyde + CO2 (R02672, EC 4.1.1.7). Catalysed by benzoylformate decarboxylase: BBC0122_014980.
- O-Phospho-L-serine <=> 3-Phosphonooxypyruvate. O-Phospho-L-serine + 2-Oxoglutarate <=> 3-Phosphonooxypyruvate + L-Glutamate (R04173, EC 2.6.1.52). Catalysed by phosphoserine aminotransferase: BBC0122_021650.
- 2,3,4,5-Tetrahydrodipicolinate <=> (2S,4S)-4-Hydroxy-2,3,4,5-tetrahydrodipicolinate. 2,3,4,5-Tetrahydrodipicolinate + NAD+ + H2O <=> (2S,4S)-4-Hydroxy-2,3,4,5-tetrahydrodipicolinate + NADH + H+ (R04198, EC 1.17.1.8). Catalysed by 4-hydroxy-tetrahydrodipicolinate reductase: BBC0122_018320.
- 2,3,4,5-Tetrahydrodipicolinate <=> (2S,4S)-4-Hydroxy-2,3,4,5-tetrahydrodipicolinate. 2,3,4,5-Tetrahydrodipicolinate + NADP+ + H2O <=> (2S,4S)-4-Hydroxy-2,3,4,5-tetrahydrodipicolinate + NADPH + H+ (R04199, EC 1.17.1.8). Catalysed by 4-hydroxy-tetrahydrodipicolinate reductase: BBC0122_018320.
- 2,3,4,5-Tetrahydrodipicolinate <=> N-Succinyl-2-L-amino-6-oxoheptanedioate. Succinyl-CoA + 2,3,4,5-Tetrahydrodipicolinate + H2O <=> CoA + N-Succinyl-2-L-amino-6-oxoheptanedioate (R04365, EC 2.3.1.117). Catalysed by 2,3,4,5-tetrahydropyridine-2,6-dicarboxylate N-succinyltransferase: BBC0122_000670.
- N-Succinyl-LL-2,6-diaminoheptanedioate <=> N-Succinyl-2-L-amino-6-oxoheptanedioate. N-Succinyl-LL-2,6-diaminoheptanedioate + 2-Oxoglutarate <=> N-Succinyl-2-L-amino-6-oxoheptanedioate + L-Glutamate (R04475, EC 2.6.1.17). Catalysed by acetylornithine/N-succinyldiaminopimelate aminotransferase: BBC0122_002570.
- Chloroacetaldehyde <=> Chloroacetic acid. Chloroacetaldehyde + NAD+ + H2O <=> Chloroacetic acid + NADH + H+ (R05286, EC 1.2.1.3). Catalysed by aldehyde dehydrogenase (NAD+): BBC0122_021570.
- trans-3-Chloro-2-propene-1-ol <=> trans-3-Chloroallyl aldehyde. trans-3-Chloro-2-propene-1-ol + NAD+ <=> trans-3-Chloroallyl aldehyde + NADH + H+ (R05233, EC 1.1.1.1). Catalysed by alcohol dehydrogenase, propanol-preferring: BBC0122_012100.
- trans-3-Chloroallyl aldehyde <=> trans-3-Chloroacrylic acid. trans-3-Chloroallyl aldehyde + H2O <=> trans-3-Chloroacrylic acid + 2 H+ (R05237, EC 1.2.1.3). Catalysed by aldehyde dehydrogenase (NAD+): BBC0122_021570.
- cis-3-Chloro-2-propene-1-ol <=> cis-3-Chloroallyl aldehyde. cis-3-Chloro-2-propene-1-ol + NAD+ <=> cis-3-Chloroallyl aldehyde + NADH + H+ (R05234, EC 1.1.1.1). Catalysed by alcohol dehydrogenase, propanol-preferring: BBC0122_012100.
- cis-3-Chloroallyl aldehyde <=> cis-3-Chloroacrylic acid. cis-3-Chloroallyl aldehyde + H2O <=> cis-3-Chloroacrylic acid + 2 H+ (R05238, EC 1.2.1.3). Catalysed by aldehyde dehydrogenase (NAD+): BBC0122_021570.
- Benzoylacetyl-CoA <=> Benzoyl-CoA. Benzoylacetyl-CoA + CoA <=> Benzoyl-CoA + Acetyl-CoA (R05506, EC 2.3.1.16). Catalysed by acetyl-CoA acyltransferase: BBC0122_004560.
- N-Cyclohexylformamide <=> Cyclohexyl isocyanide. N-Cyclohexylformamide <=> Cyclohexyl isocyanide + H2O (R05771, EC 4.2.1.103). Catalysed by cyclohexyl-isocyanide hydratase: BBC0122_024120.
- 1-Hydroxymethylnaphthalene <=> 1-Naphthaldehyde. 1-Hydroxymethylnaphthalene + NAD+ <=> 1-Naphthaldehyde + NADH + H+ (R06917, EC 1.1.1.1). Catalysed by alcohol dehydrogenase, propanol-preferring: BBC0122_012100.
- (2-Naphthyl)methanol <=> 2-Naphthaldehyde. (2-Naphthyl)methanol + NAD+ <=> 2-Naphthaldehyde + NADH + H+ (R06927, EC 1.1.1.1). Catalysed by alcohol dehydrogenase, propanol-preferring: BBC0122_012100.
- alpha-Oxo-benzeneacetic acid <=> Benzaldehyde. alpha-Oxo-benzeneacetic acid <=> Benzaldehyde + CO2 (R01764, EC 4.1.1.7). Catalysed by benzoylformate decarboxylase: BBC0122_014980.
- Trinitrotoluene <=> 4-Hydroxylamino-2,6-dinitrotoluene. Trinitrotoluene + 2 NADPH + 2 H+ <=> 4-Hydroxylamino-2,6-dinitrotoluene + 2 NADP+ + H2O (R08014, EC 1.-.-.-). Catalysed by N-ethylmaleimide reductase: BBC0122_021060.
- Trinitrotoluene <=> 4-Hydroxylamino-2,6-dinitrotoluene. Trinitrotoluene + 2 NADH + 2 H+ <=> 4-Hydroxylamino-2,6-dinitrotoluene + 2 NAD+ + H2O (R08017, EC 1.-.-.-). Catalysed by N-ethylmaleimide reductase: BBC0122_021060.
- Trinitrotoluene <=> 2-Hydroxylamino-4,6-dinitrotoluene. Trinitrotoluene + 2 NADH + 2 H+ <=> 2-Hydroxylamino-4,6-dinitrotoluene + 2 NAD+ + H2O (R08042, EC 1.-.-.-). Catalysed by N-ethylmaleimide reductase: BBC0122_021060.
- L-Fucono-1,5-lactone <=> L-Fuconate. L-Fucono-1,5-lactone + H2O <=> L-Fuconate (R10689, EC 3.1.1.120). Catalysed by L-fucono-1,5-lactonase: BBC0122_013300.
- L-Fuconate <=> 2-Dehydro-3-deoxy-L-fuconate. L-Fuconate <=> 2-Dehydro-3-deoxy-L-fuconate + H2O (R03688, EC 4.2.1.68). Catalysed by L-fuconate dehydratase: BBC0122_013310.
- 2-Dehydro-3-deoxy-L-fuconate <=> 2,4-Diketo-3-deoxy-L-fuconate. 2-Dehydro-3-deoxy-L-fuconate + NAD+ <=> 2,4-Diketo-3-deoxy-L-fuconate + NADH + H+ (R10690, EC 1.1.1.434). Catalysed by 2-dehydro-3-deoxy-L-fuconate 4-dehydrogenase: BBC0122_013340.
- Ethanol <=> Acetaldehyde. Ethanol + Ubiquinone <=> Acetaldehyde + Ubiquinol (R09479, EC 1.1.5.5). Catalysed by alcohol dehydrogenase (quinone), cytochrome c subunit: BBC0122_024060.
- 1-Keto-D-chiro-inositol <=> 2,4,6/3,5-Pentahydroxycyclohexanone (R09952, EC 5.3.99.11). Catalysed by 2-keto-myo-inositol isomerase: BBC0122_003790.
- Methanesulfonic acid <=> Sulfite. Methanesulfonic acid + Reduced FMN + Oxygen <=> FMN + Sulfite + H2O + Formaldehyde (R10206, EC 1.14.14.34, 1.14.14.5). Catalysed by FMN reductase: BBC0122_019840.
- beta-L-Fucopyranose <=> L-Fucono-1,5-lactone. beta-L-Fucopyranose + NADP+ <=> L-Fucono-1,5-lactone + NADPH + H+ (R13105, EC 1.1.1.435). Catalysed by L-fucose dehydrogenase: BBC0122_013290.
- 3,24-Dioxocholest-4-en-26-oyl-CoA <=> 3-Oxochol-4-en-24-oyl-CoA. 3,24-Dioxocholest-4-en-26-oyl-CoA + CoA <=> 3-Oxochol-4-en-24-oyl-CoA + Propanoyl-CoA (R13467, EC 2.3.1.16). Catalysed by acetyl-CoA acyltransferase: BBC0122_004560.
- 3,22-Dioxochol-4-en-24-oyl-CoA <=> 3-Oxopregnene-20-carboxyl-CoA. 3,22-Dioxochol-4-en-24-oyl-CoA + CoA <=> 3-Oxopregnene-20-carboxyl-CoA + Acetyl-CoA (R13471, EC 2.3.1.16). Catalysed by acetyl-CoA acyltransferase: BBC0122_004560.
- 3-[(3aS,4S,5R,7aS)-5-Hydroxy-7a-methyl-1-oxooctahydro-1H-inden-4-yl]-3-oxopropanoyl-CoA <=> (3aS,4S,5R,7aS)-5-Hydroxy-7a-methyl-1-oxooctahydro-1H-indene-4-carboxyl-CoA + Acetyl-CoA. 3-[(3aS,4S,5R,7aS)-5-Hydroxy-7a-methyl-1-oxooctahydro-1H-inden-4-yl]-3-oxopropanoyl-CoA + CoA <=> (3aS,4S,5R,7aS)-5-Hydroxy-7a-methyl-1-oxooctahydro-1H-indene-4-carboxyl-CoA + Acetyl-CoA (R13479, EC 2.3.1.16). Catalysed by acetyl-CoA acyltransferase: BBC0122_004560.
- 9-Carboxy-6-methyl-3,7-dioxononanoyl-CoA <=> 7-Carboxy-4-methyl-5-oxoheptanoyl-CoA. 9-Carboxy-6-methyl-3,7-dioxononanoyl-CoA + CoA <=> 7-Carboxy-4-methyl-5-oxoheptanoyl-CoA + Acetyl-CoA (R13483, EC 2.3.1.16). Catalysed by acetyl-CoA acyltransferase: BBC0122_004560.
- 4-Nitrobenzoate <=> 4-Hydroxylaminobenzoate. 4-Nitrobenzoate + 2 NADPH + 2 H+ <=> 4-Hydroxylaminobenzoate + 2 NADP+ + H2O (R13557, EC 1.7.1.-). Catalysed by 4-nitrobenzoate reductase: BBC0122_009770.

Other genes on the map
- BBC0122_012120: TorA specific chaperone [K03533]
- BBC0122_010680: ferredoxin, 2Fe-2S [K04755]
- BBC0122_015010: trans-feruloyl-CoA hydratase / vanillin synthase [K18383; EC 4.1.2.61]
- BBC0122_013280: L-rhamnose mutarotase [K29028; EC 5.1.3.29]

This pathway is Microbial metabolism in diverse environments - Bartonella apis.
KEGG pathway bapi01120

Modules complete in this genome
- Pentose phosphate pathway, non-oxidative phase, fructose-6P => ribose-5P (M00007)
- Entner-Doudoroff pathway, glucose-6P => glyceraldehyde-3P + pyruvate (M00008)
- Phosphate acetyltransferase-acetate kinase pathway, acetyl-CoA => acetate (M00579)
- CAM (Crassulacean acid metabolism), light (M00169)
